Ubiquinone and other terpenoid-quinone biosynthesis in Thermoanaerobacterium xylanolyticum (strain ATCC 49914 / DSM 7097 / LX-11)
Subsystem of Path2Models BMID000000141681, a genome-scale metabolic model of Thermoanaerobacterium xylanolyticum (strain ATCC 49914 / DSM 7097 / LX-11). It holds 3 reactions and 4 genes.
The model assigns no subsystems; reactions are grouped by the KEGG pathway of their KEGG reaction, so a group may be only a fragment of its pathway. Arrows are two-way because the pipeline did not curate directions.

reaction | equation | compartment | EC | gene rule | PMID
MNXR32524_i: L-tyrosine:2-oxoglutarate aminotransferase | 2-oxoglutarate + L-tyrosine zwitterion <-> 3-(4-hydroxyphenyl)pyruvate + L-glutamate | intracellular | 2.6.1.1, 2.6.1.5, 2.6.1.57, 2.6.1.9 | Thexy_0848 or Thexy_1256 or Thexy_0447 | -
MNXR18370_i: 2-polyprenylphenol,NADPH:oxygen oxidoreductase (6-hydroxylating) | H2O + NADP(+) + 2-Polyprenyl-6-hydroxyphenol <-> H(+) + dioxygen + 2-Polyprenylphenol + NADPH | intracellular | - | Thexy_1419 | -
MNXR15867_i: R04987 | 3-(all-trans-octaprenyl)benzene-1,2-diol + H2O + NADP(+) <-> H(+) + 2-octaprenylphenol + dioxygen + NADPH | intracellular | 1.14.13.- | Thexy_1419 | -

Genes: Thexy_0848, Thexy_1256, Thexy_0447, Thexy_1419